Pseudomonas_E_sp__S8_bc07__testmultiplegenomes_RAST_fbamodel_SEED_model (TheMEMOLab/SalmonMicrobialGenomeAtlas_SMGA): Streptomycin biosynthesis
Organism: an organism or community that the file does not name
7 reactions and 16 genes.
The model file names no subsystems; reactions are grouped by the subsystem or pathway that their identifiers have in BiGG, VMH, KEGG or MetaCyc, so a group may be only a fragment of its pathway.

- ATP + D-Glucose <-> ADP + H+ + D-glucose-6-phosphate in the cytosol_0. ATP:D-glucose 6-phosphotransferase (EC 2.7.1.1, 2.7.1.2), encoded by Pseudomonas_E_sp._S8_bc07__testmultiplegenomes.RAST.CDS.6093.
- Glucose-1-phosphate + TTP -> PPi + dTDPglucose in the cytosol_0. dTTP:alpha-D-glucose-1-phosphate thymidylyltransferase (EC 2.7.7.24), encoded by Pseudomonas_E_sp._S8_bc07__testmultiplegenomes.RAST.CDS.6591.
- dTDPglucose -> H2O + dTDP-4-oxo-6-deoxy-D-glucose in the cytosol_0. dTDPglucose 4,6-hydro-lyase (EC 4.2.1.46), encoded by Pseudomonas_E_sp._S8_bc07__testmultiplegenomes.RAST.CDS.2019 or Pseudomonas_E_sp._S8_bc07__testmultiplegenomes.RAST.CDS.6589 or Pseudomonas_E_sp._S8_bc07__testmultiplegenomes.RAST.CDS.6588 or Pseudomonas_E_sp._S8_bc07__testmultiplegenomes.RAST.CDS.2018.
- dTDP-4-oxo-6-deoxy-D-glucose <-> dTDP-4-oxo-L-rhamnose in the cytosol_0. dTDP-4-dehydro-6-deoxy-D-glucose 3,5-epimerase (EC 5.1.3.13), encoded by Pseudomonas_E_sp._S8_bc07__testmultiplegenomes.RAST.CDS.2732 or Pseudomonas_E_sp._S8_bc07__testmultiplegenomes.RAST.CDS.6592.
- NADP + dTDP-rhamnose <-> NADPH + H+ + dTDP-4-oxo-L-rhamnose in the cytosol_0. dTDP-6-deoxy-L-mannose:NADP+ 4-oxidoreductase (EC 1.1.1.133), encoded by Pseudomonas_E_sp._S8_bc07__testmultiplegenomes.RAST.CDS.5294 or Pseudomonas_E_sp._S8_bc07__testmultiplegenomes.RAST.CDS.6590 or Pseudomonas_E_sp._S8_bc07__testmultiplegenomes.RAST.CDS.5296 or Pseudomonas_E_sp._S8_bc07__testmultiplegenomes.RAST.CDS.5295.
- H2O + Inositol 3-phosphate -> Phosphate + L-Inositol in the cytosol_0. 1D myo Inositol 3 phosphate phosphohydrolase (EC 3.1.3.25), encoded by Pseudomonas_E_sp._S8_bc07__testmultiplegenomes.RAST.CDS.5816.
- NAD + L-Inositol <-> NADH + H+ + 2-Inosose in the cytosol_0. myo-Inositol:NAD+ 2-oxidoreductase (EC 1.1.1.18), encoded by (Pseudomonas_E_sp._S8_bc07__testmultiplegenomes.RAST.CDS.527 or Pseudomonas_E_sp._S8_bc07__testmultiplegenomes.RAST.CDS.1851) or Pseudomonas_E_sp._S8_bc07__testmultiplegenomes.RAST.CDS.525 or (Pseudomonas_E_sp._S8_bc07__testmultiplegenomes.RAST.CDS.527 or Pseudomonas_E_sp._S8_bc07__testmultiplegenomes.RAST.CDS.1851).

Genes: Pseudomonas_E_sp._S8_bc07__testmultiplegenomes.RAST.CDS.6093, Pseudomonas_E_sp._S8_bc07__testmultiplegenomes.RAST.CDS.2732, Pseudomonas_E_sp._S8_bc07__testmultiplegenomes.RAST.CDS.6592, Pseudomonas_E_sp._S8_bc07__testmultiplegenomes.RAST.CDS.2019, Pseudomonas_E_sp._S8_bc07__testmultiplegenomes.RAST.CDS.6589, Pseudomonas_E_sp._S8_bc07__testmultiplegenomes.RAST.CDS.6588, Pseudomonas_E_sp._S8_bc07__testmultiplegenomes.RAST.CDS.2018, Pseudomonas_E_sp._S8_bc07__testmultiplegenomes.RAST.CDS.527, Pseudomonas_E_sp._S8_bc07__testmultiplegenomes.RAST.CDS.1851, Pseudomonas_E_sp._S8_bc07__testmultiplegenomes.RAST.CDS.525, Pseudomonas_E_sp._S8_bc07__testmultiplegenomes.RAST.CDS.6591, Pseudomonas_E_sp._S8_bc07__testmultiplegenomes.RAST.CDS.5816, Pseudomonas_E_sp._S8_bc07__testmultiplegenomes.RAST.CDS.5294, Pseudomonas_E_sp._S8_bc07__testmultiplegenomes.RAST.CDS.6590, Pseudomonas_E_sp._S8_bc07__testmultiplegenomes.RAST.CDS.5296, Pseudomonas_E_sp._S8_bc07__testmultiplegenomes.RAST.CDS.5295